One subsystem of CP070982 (sDiegoMart/coralme), a genome-scale metabolic model of an organism or community that the file does not name: 3 reactions and 3 genes.
The model file names no subsystems; reactions are grouped by the subsystem or pathway that their identifiers have in BiGG, VMH, KEGG or MetaCyc, so a group may be only a fragment of its pathway.

- O2 + 3-4-Dihydroxyphenylacetate => H+ + 2-Hydroxy-5-carboxymethylmuconate-Semialdehyde in the cytosol. 3 4 dihydroxyphenylacetate 2 3 dioxygenase (EC 1.13.11.15), encoded by G_PA14_10620. Rhea 15633, 15634; KEGG R03303; MetaNetX MNXR94835.
- H2O + Nicotinamide adenine dinucleotide + 2-Hydroxy-5-carboxymethylmuconate-Semialdehyde => 2 H+ + Nicotinamide adenine dinucleotide - reduced + 5-Carboxymethyl-2-hydroxymuconate in the cytosol. 4 carboxy 2 hydroxymuconate 6 semialdehyde dehydrogenase (EC 1.1.1.312, 1.2.1.60), encoded by G_PA14_10630. Rhea 15681, 15682; KEGG R04418; MetaNetX MNXR94997.
- H+ + 5-Carboxy-2-oxohept-3-enedioate => 2-Hydroxyhepta-2-4-dienedioate + CO2 in the cytosol. 5 carboxy 2 oxohept 3 enedioate decarboxylation (EC 4.1.1.68, 5.3.3.-), encoded by G_PA14_10650. MetaNetX MNXR142617.

Genes: G_PA14_10630, G_PA14_10620, G_PA14_10650

Subsystem: 4 hydroxyphenylacetate catabolism